Galactose metabolism in Escherichia coli O111 H8 str CVM9602
Subsystem of AGORA2 Escherichia coli O111 H8 str CVM9602, a genome-scale metabolic model of Escherichia coli O111 H8 str CVM9602, version 2.01. It holds 11 reactions and 11 genes.

- D-Galactonate -> 2-Dehydro-3-deoxy-D-galactonate + H2O in the cytosol. galactonate dehydratase (EC 4.2.1.6), encoded by BC49_RS22735. MetaNetX MNXR2500.
- 2-Dehydro-3-deoxy-D-galactonate + ATP -> 2-Dehydro-3-deoxy-D-galactonate 6-phosphate + ADP + H+ in the cytosol. 2-dehydro-3-deoxygalactonokinase (EC 2.7.1.58), encoded by BC49_RS22745. MetaNetX MNXR33792.
- 2-Dehydro-3-deoxy-D-galactonate 6-phosphate <-> Glyceraldehyde 3-phosphate + Pyruvate in the cytosol. 2-dehydro-3-deoxy-6-phosphogalactonate aldolase (EC 4.1.2.21), encoded by BC49_RS22740. MetaNetX MNXR55208.
- D-Tagatose 1,6-biphosphate <-> Dihydroxyacetone phosphate + Glyceraldehyde 3-phosphate in the cytosol. Tagatose-bisphosphate aldolase (EC 4.1.2.40), encoded by BC49_RS15970. MetaNetX MNXR51075.
- Galactitol 1-phosphate + NAD+ <-> H+ + NADH + D-Tagatose 6-phosphate in the cytosol. Galactitol-1-phosphate dehydrogenase (EC 1.1.1.251), encoded by BC49_RS12630. MetaNetX MNXR2713.
- H2O + Lactose -> D-Galactose + D-glucose in the cytosol. b-galactosidase (EC 3.2.1.23), encoded by BC49_RS15110. MetaNetX MNXR93705.
- ATP + D-Galactose -> ADP + D-galactopyranose 1-phosphate + H+ in the cytosol. Galactokinase (EC 2.7.1.6), encoded by BC49_RS03580. MetaNetX MNXR32659.
- D-galactopyranose 1-phosphate + H+ + UTP <-> Diphosphate + UDP-D-galactose(2-) in the cytosol. Galactose-1-Phosphate Uridylyltransferase (EC 2.7.7.10, 2.7.7.64), encoded by BC49_RS03575. Rhea 14212; KEGG R00502; MetaNetX MNXR100014.
- UDPglucose <-> UDP-D-galactose(2-) in the cytosol. UDPglucose 4-Epimerase (EC 5.1.3.2), encoded by BC49_RS03570. KEGG R00291; MetaNetX MNXR105057.
- D-galactopyranose 1-phosphate + UDPglucose <-> D-Glucose 1-phosphate + UDP-D-galactose(2-) in the cytosol. UDPglucose-Hexose-1-Phosphate Uridylyltransferase (EC 2.7.7.12), no gene assigned. KEGG R00955; MetaNetX MNXR105090.
- D-Glucose 1-phosphate + H+ + UTP <-> Diphosphate + UDPglucose in the cytosol. UTP-Glucose-1-Phosphate Uridylyltransferase (EC 2.7.7.9), encoded by BC49_RS13880 or BC49_RS06770. MetaNetX MNXR69105.